One subsystem of GCF_000203855.3_ASM20385v3_genomic (zimmmermann-kogadeeva-group/GEMsembler), a genome-scale metabolic model of an organism or community that the file does not name: 5 reactions and 1 gene.

- S-Adenosyl-L-methionine + Phospholipid olefinic fatty acid => H+ + S-Adenosyl-homocysteine + Phospholipid cyclopropane fatty acid in the cytosol. S-Adenosyl-L-methionine:unsaturated-phospholipid methyltransferase (cyclizing) (EC 2.1.1.79), encoded by NC_004567.2_2832410_2833531.
- 2 S-Adenosyl-L-methionine + phosphatidylethanolamine dihexadec-9enoyl => 3 H+ + 2 S-Adenosyl-homocysteine + cyclopropane phosphatidylethanolamine dihexadec-9,10-cyclo-anoyl in the cytosol. cyclopropane fatty acid synthase (Phosphatidylethanolamine, n-C16:0) (EC 2.1.1.79), encoded by NC_004567.2_2832410_2833531.
- 2 S-Adenosyl-L-methionine + Phosphatidylglycerol dihexadec-9-enoyl => 2 H+ + 2 S-Adenosyl-homocysteine + cyclopropane phosphatidylglycerol dihexadec-9,10-cyclo-anoyl in the cytosol. cyclopropane fatty acid synthase (Phosphatidylglycerol, n-C16:0) (EC 2.1.1.79), encoded by NC_004567.2_2832410_2833531.
- 2 S-Adenosyl-L-methionine + phosphatidylethanolamine dioctadec-11-enoyl => 3 H+ + 2 S-Adenosyl-homocysteine + cyclopropane phosphatidylethanolamine dioctadec-11,12-cyclo-anoyl in the cytosol. cyclopropane fatty acid synthase (Phosphatidylethanolamine, n-C18:0) (EC 2.1.1.79), encoded by NC_004567.2_2832410_2833531.
- 2 S-Adenosyl-L-methionine + Phosphatidylglycerol dioctadec-11-enoyl => 2 H+ + 2 S-Adenosyl-homocysteine + cyclopropane phosphatidylglycerol dioctadec-11,12-cyclo-anoyl in the cytosol. cyclopropane fatty acid synthase (Phosphatidylglycerol, n-C18:0) (EC 2.1.1.79), encoded by NC_004567.2_2832410_2833531.

Subsystem: cyclopropane fatty acid (CFA) biosynthesis